PWY-7784, PWY-6142, PWY-6146, METHANOGENESIS-PWY, PWY-6830 in an organism or community that the file does not name
Subsystem of Generated from BioCyc Pathway/Genome Database (bernardnguyen/RetSynth), a genome-scale metabolic model of an organism or community that the file does not name. It holds 7 reactions and 4 genes.

- formyl-methanofuran a + tetrahydromethanopterin + H+ <-> methanofuran a + 5-formyl-tetrahydromethanopterin in the CCO-CYTOSOL. 2.3.1.101-RXN-CPD-17231/THMPT/PROTON//CPD-17181/FORMYL-THMPT.47., encoded by (G-352) or (G-374).
- formyl-methanofuran b + tetrahydromethanopterin + H+ <-> methanofuran b + 5-formyl-tetrahydromethanopterin in the CCO-CYTOSOL. 2.3.1.101-RXN-CPD-17232/THMPT/PROTON//CPD-7628/FORMYL-THMPT.46., encoded by (G-352) or (G-374).
- formyl-methanofuran c + tetrahydromethanopterin + H+ <-> methanofuran c + 5-formyl-tetrahydromethanopterin in the CCO-CYTOSOL. 2.3.1.101-RXN-CPD-17233/THMPT/PROTON//CPD-7629/FORMYL-THMPT.46., encoded by (G-352) or (G-374).
- formyl-methanofuran d + tetrahydromethanopterin + H+ <-> methanofuran d + 5-formyl-tetrahydromethanopterin in the CCO-CYTOSOL. 2.3.1.101-RXN-CPD-17234/THMPT/PROTON//methanofuran-d/FORMYL-THMPT.52., encoded by (G-352) or (G-374).
- formyl-methanofuran e + tetrahydromethanopterin + H+ <-> methanofuran e + 5-formyl-tetrahydromethanopterin in the CCO-CYTOSOL. 2.3.1.101-RXN-CPD-17235/THMPT/PROTON//CPD-17182/FORMYL-THMPT.47., encoded by (G-352) or (G-374).
- N5-methyltetrahydromethanopterin + an oxidized coenzyme F420 <-> 5,10-methylene-tetrahydromethanopterin + a reduced coenzyme F420 in the CCO-CYTOSOL. 5,10-methylenetetrahydromethanopterin cyclohydrolase (EC 1.5.98.2), encoded by G-356.
- 5,10-methenyltetrahydromethanopterin + H2 <-> 5,10-methylene-tetrahydromethanopterin + H+ in the CCO-CYTOSOL. hydrogen:N5,N10-methenyltetraydromethanopterin oxidoreductase (EC 1.12.98.2), encoded by G-355.